bin_169 (David-Lee86/min-com-choc): malonate degradation I (biotin-independent)
Organism: an organism or community that the file does not name
3 reactions and 3 genes.

1. [Acyl-carrier protein] S-malonyltransferase (RXN-9728)
   malonyl-CoA + [a holo malonate decarboxylase acyl-carrier-protein] => CoA + a malonyl-[holo malonate decarboxylase acyl-carrier protein]  (cytosol)

2. MdcD,E (RXN-9730)
   a malonyl-[holo malonate decarboxylase acyl-carrier protein] + H+ => an acetyl-[holo malonate decarboxylase acyl-carrier protein] + CO2  (cytosol)
   Genes: (bin_169_contig18_10664_11242_-) or (bin_169_contig18_9867_10667_-)

3. ACP transferase (RXN-9729)
   an acetyl-[holo malonate decarboxylase acyl-carrier protein] + malonate => a malonyl-[holo malonate decarboxylase acyl-carrier protein] + acetate  (cytosol)
   Genes: bin_169_contig18_12655_14310_-

Genes: bin_169_contig18_12655_14310_-, bin_169_contig18_10664_11242_-, bin_169_contig18_9867_10667_-